Metabolic pathways - Halomonas aestuarii (part 3 of 8)
KEGG pathway hsi01100
Organism: Halomonas aestuarii (Prokaryotes > Bacteria > other Gammaproteobacteria > Halomonas)
Derived from the reference map by orthology, which does not show that the pathway is active here.

Threonine biosynthesis, aspartate => homoserine => threonine (module M00018, complete in this genome):
Step 3: L-Aspartate 4-semialdehyde <=> L-Homoserine. L-Homoserine + NAD+ <=> L-Aspartate 4-semialdehyde + NADH + H+ (R01773, EC 1.1.1.3). Catalysed by homoserine dehydrogenase: BOX17_09700. Alternatively: L-Homoserine + NADP+ <=> L-Aspartate 4-semialdehyde + NADPH + H+ (R01775, EC 1.1.1.3). Catalysed by homoserine dehydrogenase: BOX17_09700.
Step 4: L-Homoserine <=> O-Phospho-L-homoserine. ATP + L-Homoserine <=> ADP + O-Phospho-L-homoserine (R01771, EC 2.7.1.39). Catalysed by homoserine kinase type II: BOX17_06180.
Step 5: O-Phospho-L-homoserine <=> L-Threonine. O-Phospho-L-homoserine + H2O <=> L-Threonine + Orthophosphate (R01466, EC 4.2.3.1). Catalysed by threonine synthase: BOX17_09705.

Pyrimidine deoxyribonucleotide biosynthesis, UDP => dTTP (module M00938, complete in this genome):
Step 1: UDP <=> dUDP. Reaction R02018 (BOX17_05625, BOX17_07185, BOX17_05630), as in step 7 of module M00053.
Step 2: dUDP <=> dUTP. Reaction R02331 (BOX17_05360), as in step 8 of module M00053.
Step 3: dUTP <=> dUMP. dUTP + H2O <=> dUMP + Diphosphate (R02100, EC 3.6.1.23). Catalysed by dUTP diphosphatase: BOX17_09820.
Step 4: dUMP <=> dTMP. dUMP + 5,10-Methylenetetrahydrofolate <=> Dihydrofolate + dTMP (R02101, EC 2.1.1.45). Catalysed by thymidylate synthase: BOX17_03380.
Step 5: dTMP <=> dTDP. ATP + dTMP <=> ADP + dTDP (R02094, EC 2.7.4.9). Catalysed by dTMP kinase: BOX17_01520.
Step 6: dTDP <=> dTTP. ATP + dTDP <=> ADP + dTTP (R02093, EC 2.7.4.6). Catalysed by nucleoside-diphosphate kinase: BOX17_05360.

Adenine ribonucleotide degradation, AMP => Urate (module M00958, complete in this genome):
Step 1: AMP <=> IMP. Reaction R00181. No gene is listed for this step.
Step 2: IMP <=> Inosine. IMP + H2O <=> Inosine + Orthophosphate (R01126, EC 3.1.3.5, 3.1.3.-). Catalysed by 5'/3'-nucleotidase: BOX17_03800; GMP/IMP 5'-nucleotidase: BOX17_03505.
Step 3: From the substrate of step 1: AMP <=> Adenosine. AMP + H2O <=> Adenosine + Orthophosphate (R00183, EC 3.1.3.5). Catalysed by 5'/3'-nucleotidase: BOX17_03800.
Step 4: Adenosine <=> Inosine. Adenosine + H2O <=> Inosine + Ammonia (R01560, EC 3.5.4.4). Catalysed by purine-nucleoside/S-methyl-5'-thioadenosine phosphorylase / adenosine deaminase: BOX17_09445.
Step 5: Inosine <=> Hypoxanthine. Inosine + Orthophosphate <=> Hypoxanthine + alpha-D-Ribose 1-phosphate (R01863, EC 2.4.2.1). Catalysed by purine-nucleoside phosphorylase: BOX17_12045; purine-nucleoside/S-methyl-5'-thioadenosine phosphorylase / adenosine deaminase: BOX17_09445.
Step 6: Hypoxanthine <=> Xanthine. Hypoxanthine + NAD+ + H2O <=> Xanthine + NADH + H+ (R01768, EC 1.17.1.4). Catalysed by xanthine dehydrogenase small subunit: BOX17_16275; xanthine dehydrogenase large subunit: BOX17_16280.
Step 7: Xanthine <=> Urate. Xanthine + NAD+ + H2O <=> Urate + NADH + H+ (R02103, EC 1.17.1.4). Catalysed by xanthine dehydrogenase small subunit: BOX17_16275; xanthine dehydrogenase large subunit: BOX17_16280.

Guanine ribonucleotide biosynthesis, IMP => GDP,GTP (module M00050, complete in this genome):
Step 1: IMP <=> Xanthosine 5'-phosphate. IMP + NAD+ + H2O <=> Xanthosine 5'-phosphate + NADH + H+ (R01130, EC 1.1.1.205). Catalysed by IMP dehydrogenase: BOX17_10490.
Step 2: Xanthosine 5'-phosphate <=> GMP. ATP + Xanthosine 5'-phosphate + Ammonia <=> AMP + Diphosphate + GMP (R01230, EC 6.3.5.2). Catalysed by GMP synthase (glutamine-hydrolysing): BOX17_10495, BOX17_11930. Alternatively: ATP + Xanthosine 5'-phosphate + L-Glutamine + H2O <=> AMP + Diphosphate + GMP + L-Glutamate (R01231, EC 6.3.5.2). Catalysed by GMP synthase (glutamine-hydrolysing): BOX17_10495, BOX17_11930.
Step 3: GMP <=> GDP. ATP + GMP <=> ADP + GDP (R00332, EC 2.7.4.8). Catalysed by guanylate kinase: BOX17_07600.
Step 4: GDP <=> GTP. ATP + GDP <=> ADP + GTP (R00330, EC 2.7.4.6). Catalysed by nucleoside-diphosphate kinase: BOX17_05360.

Pyrimidine ribonucleotide biosynthesis, UMP => UDP/UTP,CDP/CTP (module M00052, complete in this genome):
Step 1: UMP <=> UDP. ATP + UMP <=> ADP + UDP (R00158, EC 2.7.4.22). Catalysed by uridylate kinase: BOX17_09950.
Step 2: UDP <=> UTP. ATP + UDP <=> ADP + UTP (R00156, EC 2.7.4.6). Catalysed by nucleoside-diphosphate kinase: BOX17_05360.
Step 3: UTP <=> CTP. ATP + UTP + Ammonia <=> ADP + Orthophosphate + CTP (R00571, EC 6.3.4.2). Catalysed by CTP synthase: BOX17_10210. Alternatively: ATP + UTP + L-Glutamine + H2O <=> ADP + Orthophosphate + CTP + L-Glutamate (R00573, EC 6.3.4.2). Catalysed by CTP synthase: BOX17_10210.
Step 4: CTP <=> CDP. ATP + CDP <=> ADP + CTP (R00570, EC 2.7.4.6). Catalysed by nucleoside-diphosphate kinase: BOX17_05360.

Ectoine biosynthesis, aspartate => ectoine (module M00033, complete in this genome):
Step 1: L-Aspartate <=> 4-Phospho-L-aspartate. Reaction R00480 (BOX17_08490, BOX17_10265), as in step 1 of module M00016.
Step 2: 4-Phospho-L-aspartate <=> L-Aspartate 4-semialdehyde. Reaction R02291 (BOX17_14060), as in step 2 of module M00016.
Step 3: L-Aspartate 4-semialdehyde <=> L-2,4-Diaminobutanoate. L-Glutamate + L-Aspartate 4-semialdehyde <=> 2-Oxoglutarate + L-2,4-Diaminobutanoate (R06977, EC 2.6.1.76). Catalysed by diaminobutyrate-2-oxoglutarate transaminase: BOX17_15515; L-2,4-diaminobutyrate transaminase: BOX17_04085.
Step 4: L-2,4-Diaminobutanoate <=> N(gamma)-Acetyldiaminobutyrate. L-2,4-Diaminobutanoate + Acetyl-CoA <=> N(gamma)-Acetyldiaminobutyrate + CoA (R06978, EC 2.3.1.178). Catalysed by L-2,4-diaminobutyric acid acetyltransferase: BOX17_15520.
Step 5: N(gamma)-Acetyldiaminobutyrate <=> Ectoine. N(gamma)-Acetyldiaminobutyrate <=> H2O + Ectoine (R06979, EC 4.2.1.108). Catalysed by L-ectoine synthase: BOX17_15510.

ADP-LDmanHep biosynthesis, sedoheptulose-7P => ADP-LDmanHep (module M00064, complete in this genome):
Step 1: Sedoheptulose 7-phosphate <=> D-glycero-beta-D-manno-Heptose 7-phosphate (R05645, EC 5.3.1.28). Catalysed by D-sedoheptulose 7-phosphate isomerase: BOX17_01780.
Step 2: D-glycero-beta-D-manno-Heptose 7-phosphate <=> D-glycero-beta-D-manno-Heptose 1,7-bisphosphate. ATP + D-glycero-beta-D-manno-Heptose 7-phosphate <=> ADP + D-glycero-beta-D-manno-Heptose 1,7-bisphosphate (R05646, EC 2.7.1.167). Catalysed by D-beta-D-heptose 7-phosphate kinase / D-beta-D-heptose 1-phosphate adenosyltransferase: BOX17_08020.
Step 3: D-glycero-beta-D-manno-Heptose 1,7-bisphosphate <=> D-glycero-beta-D-manno-Heptose 1-phosphate. D-glycero-beta-D-manno-Heptose 1,7-bisphosphate + H2O <=> D-glycero-beta-D-manno-Heptose 1-phosphate + Orthophosphate (R05647, EC 3.1.3.82). Catalysed by D-glycero-D-manno-heptose 1,7-bisphosphate phosphatase: BOX17_07965.
Step 4: D-glycero-beta-D-manno-Heptose 1-phosphate <=> ADP-D-glycero-beta-D-manno-heptose. ATP + D-glycero-beta-D-manno-Heptose 1-phosphate <=> Diphosphate + ADP-D-glycero-beta-D-manno-heptose (R05644, EC 2.7.7.70). Catalysed by D-beta-D-heptose 7-phosphate kinase / D-beta-D-heptose 1-phosphate adenosyltransferase: BOX17_08020.
Step 5: ADP-D-glycero-beta-D-manno-heptose <=> ADP-L-glycero-beta-D-manno-heptose (R05176, EC 5.1.3.20). Catalysed by ADP-L-glycero-D-manno-heptose 6-epimerase: BOX17_07980.

NAD biosynthesis, aspartate => quinolinate => NAD (module M00115, complete in this genome):
Step 1: L-Aspartate <=> Iminoaspartate. L-Aspartate + Oxygen <=> Iminoaspartate + Hydrogen peroxide (R00481, EC 1.4.3.16). Catalysed by L-aspartate oxidase: BOX17_00510.
Step 2: Iminoaspartate <=> Quinolinate. Quinolinate + 2 H2O + Orthophosphate <=> Iminoaspartate + Glycerone phosphate (R04292, EC 2.5.1.72). Catalysed by quinolinate synthase: BOX17_10960.
Step 3: Quinolinate <=> Nicotinate D-ribonucleotide. Nicotinate D-ribonucleotide + Diphosphate + CO2 <=> Quinolinate + 5-Phospho-alpha-D-ribose 1-diphosphate (R03348, EC 2.4.2.19). Catalysed by nicotinate-nucleotide pyrophosphorylase (carboxylating): BOX17_11015.
Step 4: Nicotinate D-ribonucleotide <=> Deamino-NAD+. ATP + Nicotinate D-ribonucleotide <=> Diphosphate + Deamino-NAD+ (R03005, EC 2.7.7.1, 2.7.7.18). Catalysed by nicotinate-nucleotide adenylyltransferase: BOX17_13840; bifunctional NMN adenylyltransferase/nudix hydrolase: BOX17_15720.
Step 5: Deamino-NAD+ <=> NAD+. ATP + Deamino-NAD+ + L-Glutamine + H2O <=> AMP + Diphosphate + NAD+ + L-Glutamate (R00257, EC 6.3.5.1). Catalysed by NAD+ synthase (glutamine-hydrolysing): BOX17_09430.

Pantothenate biosynthesis, valine/L-aspartate => pantothenate (module M00119, complete in this genome):
Step 1: L-Valine <=> 3-Methyl-2-oxobutanoic acid. Reaction R01214 (BOX17_00585, BOX17_05560), as in step 5 of module M00019.
Step 2: 3-Methyl-2-oxobutanoic acid <=> 2-Dehydropantoate. 5,10-Methylenetetrahydrofolate + 3-Methyl-2-oxobutanoic acid + H2O <=> Tetrahydrofolate + 2-Dehydropantoate (R01226, EC 2.1.2.11). Catalysed by 3-methyl-2-oxobutanoate hydroxymethyltransferase: BOX17_08695.
Step 3: 2-Dehydropantoate <=> (R)-Pantoate. (R)-Pantoate + NADP+ <=> 2-Dehydropantoate + NADPH + H+ (R02472, EC 1.1.1.169). Catalysed by 2-dehydropantoate 2-reductase: BOX17_01185, BOX17_02525.
Step 4: New starting compound: L-Aspartate <=> beta-Alanine. L-Aspartate <=> beta-Alanine + CO2 (R00489, EC 4.1.1.11). Catalysed by aspartate 1-decarboxylase: BOX17_08685.
Step 5: (R)-Pantoate + beta-Alanine <=> Pantothenate. ATP + (R)-Pantoate + beta-Alanine <=> AMP + Diphosphate + Pantothenate (R02473, EC 6.3.2.1). Catalysed by pantoate--beta-alanine ligase: BOX17_08690.

Pentose phosphate pathway, non-oxidative phase, fructose-6P => ribose-5P (module M00007, complete in this genome):
Step 1: D-Fructose 6-phosphate + D-Glyceraldehyde 3-phosphate <=> D-Erythrose 4-phosphate + D-Xylulose 5-phosphate (R01067, EC 2.2.1.1). Catalysed by transketolase: BOX17_06430.
Step 2: D-Erythrose 4-phosphate + D-Fructose 6-phosphate <=> Sedoheptulose 7-phosphate + D-Glyceraldehyde 3-phosphate. Sedoheptulose 7-phosphate + D-Glyceraldehyde 3-phosphate <=> D-Erythrose 4-phosphate + D-Fructose 6-phosphate (R08575, EC 2.2.1.2). Catalysed by transaldolase: BOX17_13400.
Step 3: Sedoheptulose 7-phosphate + D-Glyceraldehyde 3-phosphate <=> D-Ribose 5-phosphate + D-Xylulose 5-phosphate (R01641, EC 2.2.1.1). Catalysed by transketolase: BOX17_06430.
Step 4: D-Xylulose 5-phosphate <=> D-Ribulose 5-phosphate. D-Ribulose 5-phosphate <=> D-Xylulose 5-phosphate (R01529, EC 5.1.3.1). Catalysed by ribulose-phosphate 3-epimerase: BOX17_02885.
Step 5: D-Ribulose 5-phosphate <=> D-Ribose 5-phosphate. D-Ribose 5-phosphate <=> D-Ribulose 5-phosphate (R01056, EC 5.3.1.6). Catalysed by ribose 5-phosphate isomerase A: BOX17_08030.

Coenzyme A biosynthesis, pantothenate => CoA (module M00120, complete in this genome):
Step 1: Pantothenate <=> D-4'-Phosphopantothenate. ATP + Pantothenate <=> ADP + D-4'-Phosphopantothenate (R03018, EC 2.7.1.33). Catalysed by type III pantothenate kinase: BOX17_08900.
Step 2: D-4'-Phosphopantothenate <=> (R)-4'-Phosphopantothenoyl-L-cysteine. CTP + D-4'-Phosphopantothenate + L-Cysteine <=> CMP + Diphosphate + (R)-4'-Phosphopantothenoyl-L-cysteine (R04231, EC 6.3.2.5). Catalysed by phosphopantothenoylcysteine decarboxylase / phosphopantothenate---cysteine ligase: BOX17_09825.
Step 3: (R)-4'-Phosphopantothenoyl-L-cysteine <=> Pantetheine 4'-phosphate. (R)-4'-Phosphopantothenoyl-L-cysteine <=> Pantetheine 4'-phosphate + CO2 (R03269, EC 4.1.1.36). Catalysed by phosphopantothenoylcysteine decarboxylase / phosphopantothenate---cysteine ligase: BOX17_09825.
Step 4: Pantetheine 4'-phosphate <=> Dephospho-CoA. ATP + Pantetheine 4'-phosphate <=> Diphosphate + Dephospho-CoA (R03035, EC 2.7.7.3). Catalysed by pantetheine-phosphate adenylyltransferase: BOX17_06050.
Step 5: Dephospho-CoA <=> CoA. ATP + Dephospho-CoA <=> ADP + CoA (R00130, EC 2.7.1.24). Catalysed by dephospho-CoA kinase: BOX17_00215.

Biotin biosynthesis, pimeloyl-ACP/CoA => biotin (module M00123, complete in this genome):
Step 1: Pimeloyl-[acyl-carrier protein] <=> 8-Amino-7-oxononanoate. Pimeloyl-[acyl-carrier protein] + L-Alanine <=> 8-Amino-7-oxononanoate + Acyl-carrier protein + CO2 (R10124, EC 2.3.1.47). Catalysed by 8-amino-7-oxononanoate synthase: BOX17_13710.
Step 2: New starting compound: Pimeloyl-CoA <=> 8-Amino-7-oxononanoate. Pimeloyl-CoA + L-Alanine <=> 8-Amino-7-oxononanoate + CoA + CO2 (R03210, EC 2.3.1.47). Catalysed by 8-amino-7-oxononanoate synthase: BOX17_13710.
Step 3: 8-Amino-7-oxononanoate <=> 7,8-Diaminononanoate. S-Adenosyl-L-methionine + 8-Amino-7-oxononanoate <=> S-Adenosyl-4-methylthio-2-oxobutanoate + 7,8-Diaminononanoate (R03231, EC 2.6.1.62). Catalysed by adenosylmethionine---8-amino-7-oxononanoate aminotransferase: BOX17_13685.
Step 4: 7,8-Diaminononanoate <=> Dethiobiotin. ATP + 7,8-Diaminononanoate + CO2 <=> ADP + Orthophosphate + Dethiobiotin (R03182, EC 6.3.3.3). Catalysed by dethiobiotin synthetase: BOX17_13695.
Step 5: Dethiobiotin <=> Biotin. Dethiobiotin + Sulfur donor + 2 S-Adenosyl-L-methionine + 2 e- + 2 H+ <=> Biotin + 2 L-Methionine + 2 5'-Deoxyadenosine (R01078, EC 2.8.1.6). Catalysed by biotin synthase: BOX17_13715.

Denitrification, nitrate => nitrogen (module M00529, complete in this genome):
Step 1: Nitrate <=> Nitrite. Nitrite + Acceptor + H2O <=> Nitrate + Reduced acceptor (R00798, EC 1.7.99.-). Catalysed by nitrate reductase / nitrite oxidoreductase, alpha subunit: BOX17_06980; nitrate reductase / nitrite oxidoreductase, beta subunit: BOX17_06975; nitrate reductase gamma subunit: BOX17_06965.
Step 2: Nitrite <=> Nitric oxide. Nitric oxide + H2O + Ferricytochrome c <=> Nitrite + Ferrocytochrome c + H+ (R00783, EC 1.7.2.1). Catalysed by nitrite reductase (NO-forming) / hydroxylamine reductase: BOX17_07135. Alternatively: Nitric oxide + H2O + Oxidized azurin <=> Nitrite + Reduced azurin + H+ (R00785, EC 1.7.2.1). Catalysed by nitrite reductase (NO-forming) / hydroxylamine reductase: BOX17_07135.
Step 3: Nitric oxide <=> Nitrous oxide. 2 Nitric oxide + 2 Ferrocytochrome c + 2 H+ <=> Nitrous oxide + 2 Ferricytochrome c + H2O (R00294, EC 1.7.2.5). Catalysed by nitric oxide reductase subunit C: BOX17_07060; nitric oxide reductase subunit B: BOX17_07055.
Step 4: Nitrous oxide <=> Nitrogen. Nitrogen + 2 Ferricytochrome c + H2O <=> Nitrous oxide + 2 Ferrocytochrome c + 2 H+ (R02804, EC 1.7.2.4). Catalysed by nitrous-oxide reductase: BOX17_07245.

Molybdenum cofactor biosynthesis, GTP => molybdenum cofactor (module M00880, complete in this genome):
Step 1: GTP <=> (8S)-3',8-Cyclo-7,8-dihydroguanosine 5'-triphosphate. GTP + S-Adenosyl-L-methionine + Reduced acceptor <=> (8S)-3',8-Cyclo-7,8-dihydroguanosine 5'-triphosphate + 5'-Deoxyadenosine + L-Methionine + Acceptor (R09394, EC 4.1.99.22). Catalysed by GTP 3',8-cyclase: BOX17_14545.
Step 2: (8S)-3',8-Cyclo-7,8-dihydroguanosine 5'-triphosphate <=> Precursor Z. (8S)-3',8-Cyclo-7,8-dihydroguanosine 5'-triphosphate + H2O <=> Precursor Z + Diphosphate (R11372, EC 4.6.1.17). Catalysed by cyclic pyranopterin monophosphate synthase: BOX17_14535.
Step 3: Precursor Z <=> Molybdopterin. Precursor Z + 2 Thiocarboxy-[sulfur-carrier protein] <=> Molybdopterin + 2 Sulfur-carrier protein (R09395, EC 2.8.1.12). Catalysed by molybdopterin synthase catalytic subunit: BOX17_14540.
Step 4: Molybdopterin <=> Adenylated molybdopterin. ATP + Molybdopterin <=> Diphosphate + Adenylated molybdopterin (R09726, EC 2.7.7.75). Catalysed by molybdopterin adenylyltransferase: BOX17_06955, BOX17_15300.
Step 5: Adenylated molybdopterin <=> Molybdoenzyme molybdenum cofactor. Adenylated molybdopterin + Molybdate <=> Molybdoenzyme molybdenum cofactor + AMP + H2O (R09735, EC 2.10.1.1). Catalysed by molybdopterin molybdotransferase: BOX17_06950, BOX17_14530, BOX17_15295.

Adenine ribonucleotide biosynthesis, IMP => ADP,ATP (module M00049, complete in this genome):
Step 1: IMP <=> N6-(1,2-Dicarboxyethyl)-AMP. GTP + IMP + L-Aspartate <=> GDP + Orthophosphate + N6-(1,2-Dicarboxyethyl)-AMP (R01135, EC 6.3.4.4). Catalysed by adenylosuccinate synthase: BOX17_03145.
Step 2: N6-(1,2-Dicarboxyethyl)-AMP <=> AMP. N6-(1,2-Dicarboxyethyl)-AMP <=> Fumarate + AMP (R01083, EC 4.3.2.2). Catalysed by adenylosuccinate lyase: BOX17_12765.
Step 3: AMP <=> ADP. ATP + AMP <=> 2 ADP (R00127, EC 2.7.4.3). Catalysed by adenylate kinase: BOX17_11035.
Step 4: ADP <=> ATP. ATP + NDP <=> ADP + Nucleoside triphosphate (R00331, EC 2.7.4.6). Catalysed by nucleoside-diphosphate kinase: BOX17_05360.

CMP-KDO biosynthesis, ribulose-5P => CMP-KDO (module M00063, complete in this genome):
Step 1: D-Ribulose 5-phosphate <=> D-Arabinose 5-phosphate. D-Arabinose 5-phosphate <=> D-Ribulose 5-phosphate (R01530, EC 5.3.1.13). Catalysed by arabinose-5-phosphate isomerase: BOX17_01895.
Step 2: D-Arabinose 5-phosphate <=> 3-Deoxy-D-manno-octulosonate 8-phosphate. 3-Deoxy-D-manno-octulosonate 8-phosphate + Orthophosphate <=> Phosphoenolpyruvate + D-Arabinose 5-phosphate + H2O (R03254, EC 2.5.1.55). Catalysed by 2-dehydro-3-deoxyphosphooctonate aldolase (KDO 8-P synthase): BOX17_10215.
Step 3: 3-Deoxy-D-manno-octulosonate 8-phosphate <=> 3-Deoxy-D-manno-octulosonate. 3-Deoxy-D-manno-octulosonate 8-phosphate + H2O <=> 3-Deoxy-D-manno-octulosonate + Orthophosphate (R03350, EC 3.1.3.45). Catalysed by 3-deoxy-D-manno-octulosonate 8-phosphate phosphatase (KDO 8-P phosphatase): BOX17_01900.
Step 4: 3-Deoxy-D-manno-octulosonate <=> CMP-3-deoxy-D-manno-octulosonate. CTP + 3-Deoxy-D-manno-octulosonate <=> Diphosphate + CMP-3-deoxy-D-manno-octulosonate (R03351, EC 2.7.7.38). Catalysed by 3-deoxy-manno-octulosonate cytidylyltransferase (CMP-KDO synthetase): BOX17_01605, BOX17_14735.

C1-unit interconversion, prokaryotes (module M00140, complete in this genome):
Step 1: Tetrahydrofolate <=> 5,10-Methylenetetrahydrofolate. 5,10-Methylenetetrahydrofolate + Glycine + H2O <=> Tetrahydrofolate + L-Serine (R00945, EC 2.1.2.1). Catalysed by glycine hydroxymethyltransferase: glyA (BOX17_03710).
Step 2: 5,10-Methylenetetrahydrofolate <=> 5,10-Methenyltetrahydrofolate. 5,10-Methylenetetrahydrofolate + NADP+ <=> 5,10-Methenyltetrahydrofolate + NADPH (R01220, EC 1.5.1.5). Catalysed by methylenetetrahydrofolate dehydrogenase (NADP+) / methenyltetrahydrofolate cyclohydrolase: BOX17_14945.
Step 3: 5,10-Methenyltetrahydrofolate <=> 10-Formyltetrahydrofolate. 5,10-Methenyltetrahydrofolate + H2O <=> 10-Formyltetrahydrofolate + H+ (R01655, EC 3.5.4.9). Catalysed by methylenetetrahydrofolate dehydrogenase (NADP+) / methenyltetrahydrofolate cyclohydrolase: BOX17_14945.
Step 4: 10-Formyltetrahydrofolate <=> Tetrahydrofolate. Tetrahydrofolate + Formate + ATP <=> ADP + Orthophosphate + 10-Formyltetrahydrofolate (R00943, EC 6.3.4.3). Catalysed by formate--tetrahydrofolate ligase: BOX17_02065.

Entner-Doudoroff pathway, glucose-6P => glyceraldehyde-3P + pyruvate (module M00008, complete in this genome):
Step 1: beta-D-Glucose 6-phosphate <=> D-Glucono-1,5-lactone 6-phosphate. beta-D-Glucose 6-phosphate + NADP+ <=> D-Glucono-1,5-lactone 6-phosphate + NADPH + H+ (R02736, EC 1.1.1.363, 1.1.1.49). Catalysed by glucose-6-phosphate 1-dehydrogenase: BOX17_03905.
Step 2: D-Glucono-1,5-lactone 6-phosphate <=> 6-Phospho-D-gluconate. D-Glucono-1,5-lactone 6-phosphate + H2O <=> 6-Phospho-D-gluconate (R02035, EC 3.1.1.31). Catalysed by 6-phosphogluconolactonase: BOX17_03900.
Step 3: 6-Phospho-D-gluconate <=> 2-Dehydro-3-deoxy-6-phospho-D-gluconate. 6-Phospho-D-gluconate <=> 2-Dehydro-3-deoxy-6-phospho-D-gluconate + H2O (R02036, EC 4.2.1.12). Catalysed by phosphogluconate dehydratase: BOX17_03875.
Step 4: 2-Dehydro-3-deoxy-6-phospho-D-gluconate <=> D-Glyceraldehyde 3-phosphate + Pyruvate (R05605, EC 4.1.2.14). Catalysed by 2-dehydro-3-deoxyphosphogluconate aldolase / (4S)-4-hydroxy-2-oxoglutarate aldolase: BOX17_03895.

Glycine cleavage system (module M00621, complete in this genome):
Step 1: Glycine + Lipoylprotein <=> [Protein]-S8-aminomethyldihydrolipoyllysine + CO2 (R03425, EC 1.4.4.2). Catalysed by glycine cleavage system P protein (glycine dehydrogenase): BOX17_15925.
Step 2: [Protein]-S8-aminomethyldihydrolipoyllysine + Tetrahydrofolate <=> Dihydrolipoylprotein + 5,10-Methylenetetrahydrofolate + Ammonia (R04125, EC 2.1.2.10). Catalysed by glycine cleavage system T protein (aminomethyltransferase): gcvT (BOX17_15910).
Step 3: Dihydrolipoylprotein <=> Lipoylprotein. Dihydrolipoylprotein + NAD+ <=> Lipoylprotein + NADH + H+ (R03815, EC 1.8.1.4). Catalysed by dihydrolipoyl dehydrogenase: BOX17_10600, BOX17_12580.
Step 4: From the substrate of step 2: Glycine + Tetrahydrofolate <=> Ammonia + 5,10-Methylenetetrahydrofolate. Glycine + Tetrahydrofolate + NAD+ <=> 5,10-Methylenetetrahydrofolate + Ammonia + CO2 + NADH + H+ (R01221, EC 1.4.1.27). Catalysed by glycine cleavage system P protein (glycine dehydrogenase): BOX17_15925; dihydrolipoyl dehydrogenase: BOX17_10600, BOX17_12580; glycine cleavage system T protein (aminomethyltransferase): gcvT; glycine cleavage system H protein: BOX17_15920.

Catechol ortho-cleavage, catechol => 3-oxoadipate (module M00568, complete in this genome):
Step 1: Catechol <=> cis,cis-Muconate. Catechol + Oxygen <=> cis,cis-Muconate (R00817, EC 1.13.11.1). Catalysed by catechol 1,2-dioxygenase: BOX17_05805, BOX17_05830.
Step 2: cis,cis-Muconate <=> (S)-5-Oxo-2,5-dihydrofuran-2-acetate (R06989, EC 5.5.1.1). Catalysed by muconate cycloisomerase: BOX17_05840.
Step 3: (S)-5-Oxo-2,5-dihydrofuran-2-acetate <=> 2-Oxo-2,3-dihydrofuran-5-acetate (R06990, EC 5.3.3.4). Catalysed by muconolactone D-isomerase: BOX17_05835.
Step 4: 2-Oxo-2,3-dihydrofuran-5-acetate <=> 3-Oxoadipate. 2-Oxo-2,3-dihydrofuran-5-acetate + H2O <=> 3-Oxoadipate (R02991, EC 3.1.1.24). Catalysed by 3-oxoadipate enol-lactonase: BOX17_05900.

Leucine biosynthesis, 2-oxoisovalerate => 2-oxoisocaproate (module M00432, complete in this genome):
Step 1: 3-Methyl-2-oxobutanoic acid + Acetyl-CoA <=> alpha-Isopropylmalate. alpha-Isopropylmalate + CoA <=> Acetyl-CoA + 3-Methyl-2-oxobutanoic acid + H2O (R01213, EC 2.3.3.13). Catalysed by 2-isopropylmalate synthase: BOX17_03240.
Step 2: alpha-Isopropylmalate => (2R,3S)-3-Isopropylmalate. alpha-Isopropylmalate <=> 2-Isopropylmaleate + H2O (R03968, EC 4.2.1.33). Catalysed by 3-isopropylmalate/(R)-2-methylmalate dehydratase large subunit: BOX17_14045; 3-isopropylmalate/(R)-2-methylmalate dehydratase small subunit: BOX17_14050. Then: (2R,3S)-3-Isopropylmalate <=> 2-Isopropylmaleate + H2O (R04001, EC 4.2.1.33). Catalysed by 3-isopropylmalate/(R)-2-methylmalate dehydratase large subunit: BOX17_14045; 3-isopropylmalate/(R)-2-methylmalate dehydratase small subunit: BOX17_14050.
Step 3: (2R,3S)-3-Isopropylmalate <=> 4-Methyl-2-oxopentanoate. (2R,3S)-3-Isopropylmalate + NAD+ <=> (2S)-2-Isopropyl-3-oxosuccinate + NADH + H+ (R04426, EC 1.1.1.85). Catalysed by 3-isopropylmalate dehydrogenase: BOX17_14055. Then: 4-Methyl-2-oxopentanoate + CO2 <=> (2S)-2-Isopropyl-3-oxosuccinate (R01652). Non-enzymatic.

dTDP-L-Rha biosynthesis, Glc-1P => dTDP-L-Rha (module M00793, complete in this genome):
Step 1: D-Glucose 1-phosphate <=> dTDP-glucose. dTTP + D-Glucose 1-phosphate <=> Diphosphate + dTDP-glucose (R02328, EC 2.7.7.24). Catalysed by glucose-1-phosphate thymidylyltransferase: BOX17_14715.
Step 2: dTDP-glucose <=> dTDP-4-oxo-6-deoxy-D-glucose. dTDP-glucose <=> dTDP-4-oxo-6-deoxy-D-glucose + H2O (R06513, EC 4.2.1.46). Catalysed by dTDP-glucose 4,6-dehydratase: BOX17_14705.
Step 3: dTDP-4-oxo-6-deoxy-D-glucose <=> dTDP-4-dehydro-beta-L-rhamnose (R06514, EC 5.1.3.13). Catalysed by dTDP-4-dehydrorhamnose 3,5-epimerase: BOX17_14720.
Step 4: dTDP-4-dehydro-beta-L-rhamnose <=> dTDP-L-rhamnose. dTDP-L-rhamnose + NADP+ <=> dTDP-4-dehydro-beta-L-rhamnose + NADPH + H+ (R02777, EC 1.1.1.133). Catalysed by dTDP-4-dehydrorhamnose reductase: BOX17_09135, BOX17_14710.

Lipoic acid biosynthesis, plants and bacteria, octanoyl-ACP => dihydrolipoyl-E2/H (module M00881, complete in this genome):
Step 1: Octanoyl-[acp] <=> [Lipoyl-carrier protein E2]-N6-octanoyl-L-lysine. Octanoyl-[acp] + Lipoyl-carrier protein E2 <=> [Lipoyl-carrier protein E2]-N6-octanoyl-L-lysine + Acyl-carrier protein (R12427, EC 2.3.1.181). Catalysed by lipoyl(octanoyl) transferase: BOX17_13885.
Step 2: [Lipoyl-carrier protein E2]-N6-octanoyl-L-lysine <=> Enzyme N6-(dihydrolipoyl)lysine. [Lipoyl-carrier protein E2]-N6-octanoyl-L-lysine + [Fe-S] cluster scaffold protein carrying a [4Fe-4S]2+ cluster + 2 S-Adenosyl-L-methionine + 2 Reduced [2Fe-2S] ferredoxin + 8 H+ <=> Enzyme N6-(dihydrolipoyl)lysine + [Fe-S] cluster scaffold protein + 2 Hydrogen sulfide + 4 Fe2+ + 2 L-Methionine + 2 5'-Deoxyadenosine + 2 Oxidized [2Fe-2S] ferredoxin (R12423, EC 2.8.1.8). Catalysed by lipoyl synthase: BOX17_13890.
Step 3: From the substrate of step 1: Octanoyl-[acp] <=> [Glycine cleavage system H]-N6-octanoyl-L-lysine. Octanoyl-[acp] + Glycine cleavage system H <=> [Glycine cleavage system H]-N6-octanoyl-L-lysine + Acyl-carrier protein (R12428, EC 2.3.1.181). Catalysed by lipoyl(octanoyl) transferase: BOX17_13885.
Step 4: [Glycine cleavage system H]-N6-octanoyl-L-lysine <=> Dihydrolipoylprotein. [Glycine cleavage system H]-N6-octanoyl-L-lysine + [Fe-S] cluster scaffold protein carrying a [4Fe-4S]2+ cluster + 2 S-Adenosyl-L-methionine + 2 Reduced [2Fe-2S] ferredoxin + 8 H+ <=> Dihydrolipoylprotein + [Fe-S] cluster scaffold protein + 2 Hydrogen sulfide + 4 Fe2+ + 2 L-Methionine + 2 5'-Deoxyadenosine + 2 Oxidized [2Fe-2S] ferredoxin (R12424, EC 2.8.1.8). Catalysed by lipoyl synthase: BOX17_13890.

Guanine ribonucleotide degradation, GMP => Urate (module M00959, complete in this genome):
Step 1: GMP <=> Guanosine. GMP + H2O <=> Guanosine + Orthophosphate (R01227, EC 3.1.3.5, 3.1.3.-). Catalysed by 5'/3'-nucleotidase: BOX17_03800; GMP/IMP 5'-nucleotidase: BOX17_03505.
Step 2: Guanosine <=> Guanine. Guanosine + Orthophosphate <=> Guanine + alpha-D-Ribose 1-phosphate (R02147, EC 2.4.2.1). Catalysed by purine-nucleoside phosphorylase: BOX17_12045; purine-nucleoside/S-methyl-5'-thioadenosine phosphorylase / adenosine deaminase: BOX17_09445.
Step 3: Guanine <=> Xanthine. Guanine + H2O <=> Xanthine + Ammonia (R01676, EC 3.5.4.3). Catalysed by guanine deaminase: BOX17_16290.
Step 4: Xanthine <=> Urate. Reaction R02103 (BOX17_16275, BOX17_16280), as in step 7 of module M00958.

Ectoine degradation, ectoine => aspartate (module M00919, complete in this genome):
Step 1: Ectoine <=> N(alpha)-Acetyl-L-2,4-diaminobutyrate. Ectoine + H2O <=> N(alpha)-Acetyl-L-2,4-diaminobutyrate (R09800, EC 3.5.4.44). Catalysed by ectoine hydrolase: BOX17_04125.
Step 2: N(alpha)-Acetyl-L-2,4-diaminobutyrate <=> L-2,4-Diaminobutanoate. N(alpha)-Acetyl-L-2,4-diaminobutyrate + H2O <=> L-2,4-Diaminobutanoate + Acetate (R09801, EC 3.5.1.125). Catalysed by N2-acetyl-L-2,4-diaminobutanoate deacetylase: BOX17_04120.
Step 3: L-2,4-Diaminobutanoate <=> L-Aspartate 4-semialdehyde. Reaction R06977 (BOX17_15515, BOX17_04085), as in step 3 of module M00033.
Step 4: L-Aspartate 4-semialdehyde <=> L-Aspartate. L-Aspartate 4-semialdehyde + NAD+ + H2O <=> L-Aspartate + NADH + H+ (R09805, EC 1.2.1.-). Catalysed by aspartate-semialdehyde dehydrogenase: BOX17_04090.

Thiamine salvage pathway, HMP/HET => TMP (module M00899, complete in this genome):
Step 1: 5-(2-Hydroxyethyl)-4-methylthiazole <=> 4-Methyl-5-(2-phosphooxyethyl)thiazole. ATP + 5-(2-Hydroxyethyl)-4-methylthiazole <=> ADP + 4-Methyl-5-(2-phosphooxyethyl)thiazole (R04448, EC 2.7.1.50). Catalysed by hydroxyethylthiazole kinase: BOX17_06860.
Step 2: New starting compound: 4-Amino-5-hydroxymethyl-2-methylpyrimidine <=> 4-Amino-2-methyl-5-(phosphooxymethyl)pyrimidine. ATP + 4-Amino-5-hydroxymethyl-2-methylpyrimidine <=> ADP + 4-Amino-2-methyl-5-(phosphooxymethyl)pyrimidine (R03471, EC 2.7.1.49). Catalysed by hydroxymethylpyrimidine/phosphomethylpyrimidine kinase: BOX17_07885, BOX17_08350.
Step 3: 4-Amino-2-methyl-5-(phosphooxymethyl)pyrimidine <=> 4-Amino-5-hydroxymethyl-2-methylpyrimidine diphosphate. ATP + 4-Amino-2-methyl-5-(phosphooxymethyl)pyrimidine <=> ADP + 4-Amino-5-hydroxymethyl-2-methylpyrimidine diphosphate (R04509, EC 2.7.4.7). Catalysed by hydroxymethylpyrimidine/phosphomethylpyrimidine kinase: BOX17_07885, BOX17_08350.
Step 4: 4-Amino-5-hydroxymethyl-2-methylpyrimidine diphosphate + 4-Methyl-5-(2-phosphooxyethyl)thiazole <=> Thiamin monophosphate. 4-Amino-5-hydroxymethyl-2-methylpyrimidine diphosphate + 4-Methyl-5-(2-phosphooxyethyl)thiazole <=> Diphosphate + Thiamin monophosphate (R03223, EC 2.5.1.3). Catalysed by thiamine-phosphate pyrophosphorylase: BOX17_06865.

UDP-MurNAc biosynthesis, anhMurNAc => UDP-MurNAc (module M00996, complete in this genome):
Step 1: 1,6-Anhydro-N-acetyl-beta-muramate <=> N-Acetylmuramic acid 6-phosphate. ATP + 1,6-Anhydro-N-acetyl-beta-muramate + H2O <=> ADP + N-Acetylmuramic acid 6-phosphate (R12755, EC 2.7.1.170). Catalysed by anhydro-N-acetylmuramic acid kinase: BOX17_08810.
Step 2: N-Acetylmuramic acid 6-phosphate <=> N-Acetylmuramate. N-Acetylmuramic acid 6-phosphate + H2O <=> N-Acetylmuramate + Orthophosphate (R11785, EC 3.1.3.105). Catalysed by N-acetyl-D-muramate 6-phosphate phosphatase: BOX17_15620.
Step 3: N-Acetylmuramate <=> N-Acetylmuramic acid alpha-1-phosphate. N-Acetylmuramate + ATP <=> N-Acetylmuramic acid alpha-1-phosphate + ADP (R11024, EC 2.7.1.221). Catalysed by N-acetylmuramate 1-kinase: BOX17_11400.
Step 4: N-Acetylmuramic acid alpha-1-phosphate <=> UDP-N-acetylmuramate. N-Acetylmuramic acid alpha-1-phosphate + UTP <=> UDP-N-acetylmuramate + Diphosphate (R11025, EC 2.7.7.99). Catalysed by N-acetyl-alpha-D-muramate 1-phosphate uridylyltransferase: BOX17_11395.

Serine biosynthesis, glycerate-3P => serine (module M00020, complete in this genome):
Step 1: 3-Phospho-D-glycerate <=> 3-Phosphonooxypyruvate. 3-Phospho-D-glycerate + NAD+ <=> 3-Phosphonooxypyruvate + NADH + H+ (R01513, EC 1.1.1.95). Catalysed by D-3-phosphoglycerate dehydrogenase / 2-oxoglutarate reductase: BOX17_04945, BOX17_08150.
Step 2: 3-Phosphonooxypyruvate <=> O-Phospho-L-serine. O-Phospho-L-serine + 2-Oxoglutarate <=> 3-Phosphonooxypyruvate + L-Glutamate (R04173, EC 2.6.1.52). Catalysed by phosphoserine aminotransferase: BOX17_00260.
Step 3: O-Phospho-L-serine <=> L-Serine. O-Phospho-L-serine + H2O <=> L-Serine + Orthophosphate (R00582, EC 3.1.3.3). Catalysed by phosphoserine phosphatase: BOX17_03250.

Proline biosynthesis, glutamate => proline (module M00015, complete in this genome):
Step 1: L-Glutamate <=> L-Glutamyl 5-phosphate. ATP + L-Glutamate <=> ADP + L-Glutamyl 5-phosphate (R00239, EC 2.7.2.11). Catalysed by glutamate 5-kinase: BOX17_09360.
Step 2: L-Glutamyl 5-phosphate <=> L-Glutamate 5-semialdehyde. L-Glutamate 5-semialdehyde + Orthophosphate + NADP+ <=> L-Glutamyl 5-phosphate + NADPH + H+ (R03313, EC 1.2.1.41). Catalysed by glutamate-5-semialdehyde dehydrogenase: BOX17_13835.
Step 3: L-Glutamate 5-semialdehyde <=> (S)-1-Pyrroline-5-carboxylate. L-Glutamate 5-semialdehyde <=> (S)-1-Pyrroline-5-carboxylate + H2O (R03314). Non-enzymatic.
Step 4: (S)-1-Pyrroline-5-carboxylate <=> L-Proline. L-Proline + NADP+ <=> (S)-1-Pyrroline-5-carboxylate + NADPH + H+ (R01251, EC 1.5.1.2). Catalysed by pyrroline-5-carboxylate reductase: BOX17_08790.

UDP-Glc biosynthesis, Glc => UDP-Glc (module M00549, complete in this genome):
Step 1: alpha-D-Glucose <=> alpha-D-Glucose 6-phosphate. Reaction R01786 (BOX17_03880), as in step 1 of module M00001.
Step 2: alpha-D-Glucose 6-phosphate <=> D-Glucose 1-phosphate. D-Glucose 1-phosphate <=> alpha-D-Glucose 6-phosphate (R00959, EC 5.4.2.2). Catalysed by phosphomannomutase / phosphoglucomutase: BOX17_09815.
Step 3: D-Glucose 1-phosphate <=> UDP-glucose. UTP + D-Glucose 1-phosphate <=> Diphosphate + UDP-glucose (R00289, EC 2.7.7.9). Catalysed by UTP--glucose-1-phosphate uridylyltransferase: BOX17_15610.

Betaine biosynthesis, choline => betaine (module M00555, complete in this genome):
Step 1: Choline <=> Betaine aldehyde. Choline + Acceptor <=> Betaine aldehyde + Reduced acceptor (R01025, EC 1.1.99.1). Catalysed by choline dehydrogenase: BOX17_02270.
Step 2: Betaine aldehyde <=> Betaine. Betaine aldehyde + NAD+ + H2O <=> Betaine + NADH + 2 H+ (R02565, EC 1.2.1.8). Catalysed by betaine-aldehyde dehydrogenase: BOX17_02265. Alternatively: Betaine aldehyde + NADP+ + H2O <=> Betaine + NADPH + 2 H+ (R02566, EC 1.2.1.8). Catalysed by betaine-aldehyde dehydrogenase: BOX17_02265.

Phosphatidylcholine (PC) biosynthesis, PE => PC (module M00091, complete in this genome):
Step 1: Phosphatidylethanolamine <=> Phosphatidyl-N-methylethanolamine. S-Adenosyl-L-methionine + Phosphatidylethanolamine <=> S-Adenosyl-L-homocysteine + Phosphatidyl-N-methylethanolamine (R02056, EC 2.1.1.17). Catalysed by phosphatidylethanolamine/phosphatidyl-N-methylethanolamine N-methyltransferase: BOX17_05235.
Step 2: Phosphatidyl-N-methylethanolamine <=> Phosphatidyl-N-dimethylethanolamine. S-Adenosyl-L-methionine + Phosphatidyl-N-methylethanolamine <=> S-Adenosyl-L-homocysteine + Phosphatidyl-N-dimethylethanolamine (R03424, EC 2.1.1.71). Catalysed by phosphatidylethanolamine/phosphatidyl-N-methylethanolamine N-methyltransferase: BOX17_05235.
